# Cyanoamino acid metabolism - Corynebacterium diphtheriae C7 (beta)
KEGG pathway cds00460
Organism: Corynebacterium diphtheriae C7 (beta) (Prokaryotes > Bacteria > Actinomycetota > Corynebacterium)
Genes are placed on KEGG's reference pathway by orthology. The organism may not use every step.
Class: Metabolism > Metabolism of other amino acids

Reactions:
  L-Asparagine => L-Aspartate. L-Asparagine + H2O <=> L-Aspartate + Ammonia (R00485, EC 3.5.1.1). Catalysed by L-asparaginase: CDC7B_0433, ansA (CDC7B_1585).
  Glycine <=> L-Serine. 5,10-Methylenetetrahydrofolate + Glycine + H2O <=> Tetrahydrofolate + L-Serine (R00945, EC 2.1.2.1). Catalysed by glycine hydroxymethyltransferase: glyA (CDC7B_0847).
